Organism: Homo sapiens
Category: Metabolic

## Summary
A triglyceride (TG, triacylglycerol, TAG, or triacylglyceride) is an ester derived from glycerol and three fatty acids. Triglycerides are the main constituents of body fat in humans and other animals, as well as vegetable fat. They are also present in the blood to enable the bidirectional transference of adipose fat and blood glucose from the liver, and are a major component of human skin oils. (Wikipedia) De novo biosynthesis of triglycerides is also known as the phosphatidic acid pathway, and it is mainly associated with the liver and adipose tissue. All membrane-localized enzymes are coloured dark green in the image. First, dihydroxyacetone phosphate (or glycerone phosphate) from glycolysis is used by the cytosolic enzyme glycerol-3-phosphate dehydrogenase [NAD(+)] to synthesize sn-glycerol 3-phosphate. Second, the mitochondrial outer membrane enzyme glycerol-3-phosphate acyltransferase esterifies an acyl-group to the sn-1 position of sn-glycerol 3-phosphate to form 1-acyl-sn-glycerol 3-phosphate (lysophosphatidic acid or LPA). The next three steps are localized to the endoplasmic reticulum membrane. The enzyme 1-acyl-sn-glycerol-3-phosphate acyltransferase converts LPA into phosphatidic acid (1,2-diacyl-sn-glycerol 3-phosphate) by esterifying an acyl-group to the sn-2 position of the glycerol backbone. Next, magnesium-dependent phosphatidate phosphatase catalyzes the conversion of phosphatidic acid into diacylglycerol. Last, the enzyme diacylglycerol O-acyltransferase synthesizes triacylglycerol from diacylglycerol and a fatty acyl-CoA.

## Reactions
1. NADH + Dihydroxyacetone phosphate + Hydrogen Ion => NAD + Glycerol 3-phosphate; catalyst: Glycerol-3-phosphate dehydrogenase [NAD(+)], cytoplasmic (GPD1)
2. Anteisopentacosanoyl-CoA + Glycerol 3-phosphate => Coenzyme A + LPA(a-25:0/0:0); catalyst: Glycerol-3-phosphate acyltransferase 1, mitochondrial (GPAM)
3. LPA(a-25:0/0:0) + Isooctadecanoyl-CoA => Coenzyme A + PA(a-25:0/i-18:0); catalyst: 1-acyl-sn-glycerol-3-phosphate acyltransferase alpha (AGPAT1)
4. PA(a-25:0/i-18:0) + Water => DG(a-25:0/i-18:0/0:0) + Phosphate; catalyst: Phosphatidate phosphatase LPIN1 (LPIN1)
5. Tetradecanoyl-CoA + DG(a-25:0/i-18:0/0:0) => Coenzyme A + TG(a-25:0/i-18:0/14:0); catalyst: Diacylglycerol O-acyltransferase 1 (DGAT1)

## Linked pathways
Glycolysis via Dihydroxyacetone phosphate

## Proteins
Glycerol-3-phosphate acyltransferase 1, mitochondrial (GPAM, Q9HCL2); Glycerol-3-phosphate dehydrogenase [NAD(+)], cytoplasmic (GPD1, P21695); 1-acyl-sn-glycerol-3-phosphate acyltransferase alpha (AGPAT1, Q99943); Diacylglycerol O-acyltransferase 1 (DGAT1, O75907); Phosphatidate phosphatase LPIN1 (LPIN1, Q14693)

## Metabolites
Anteisopentacosanoyl-CoA; Coenzyme A; DG(a-25:0/i-18:0/0:0); Dihydroxyacetone phosphate; Glycerol 3-phosphate; Hydrogen Ion; Isooctadecanoyl-CoA; LPA(a-25:0/0:0); NAD; NADH; PA(a-25:0/i-18:0); Phosphate; TG(a-25:0/i-18:0/14:0); Tetradecanoyl-CoA; Water

## References
PMID 18238778, PMID 21873652, PMID 16214399, PMID 8944226, PMID 24549054, PMID 7772607, PMID 14702039, PMID 17974005

Pathway: De Novo Triacylglycerol Biosynthesis TG(a-25:0/i-18:0/14:0) (SMP0039435, PW040339)